100053.8 (emmamglass/ProbioticsAndWomensHealth): Starch and sucrose metabolism
Organism: Leptospira alexanderi
11 reactions and 11 genes.
The model file names no subsystems; reactions are grouped by the subsystem or pathway that their identifiers have in BiGG, VMH, KEGG or MetaCyc, so a group may be only a fragment of its pathway.
Identifiers like mhi:Mhar_1198 are KEGG genes, often of other species, which seem to stand in for this genome's matching genes.

- Amylose + Glucose-1-phosphate <-> Starch + Phosphate in the cytosol. 1,4-alpha-D-Glucan:orthophosphate alpha-D-glucosyltransferase (EC 2.4.1.1), encoded by mhi:Mhar_1198 or theu:HPC62_18380.
- D-Glucoside + H2O <-> ROH + D-Glucose in the cytosol. D-Glucoside glucohydrolase (EC 3.2.1.21), encoded by lxy:O159_27230.
- CELB + H2O <-> 2 beta-D-Glucose in the cytosol. Cellobiose Glucohydrolase (EC 3.2.1.21), encoded by lxy:O159_27230.
- Brachiose + H2O <-> beta-D-Glucose + ALPHA-D-GLUCOSE in the cytosol. Isomaltose 6-alpha-D-glucanohydrolase (EC 3.2.1.10), encoded by acm:AciX9_0202.
- H2O + Maltose <-> 2 ALPHA-D-GLUCOSE in the cytosol. maltose glucohydrolase (EC 3.2.1.20), encoded by lwl:FHG68_13290 or dco:SAMEA4475696_1400.
- H2O + Sucrose <-> FRUCTOSE + ALPHA-D-GLUCOSE in the cytosol. R06088 (EC 3.2.1.20, 3.2.1.26, 3.2.1.48), encoded by lwl:FHG68_13290 or dco:SAMEA4475696_1400.
- ATP + FRUCTOSE <-> ADP + H+ + 6-O-phosphonato-beta-D-fructofuranose in the cytosol. Hexokinase (EC 2.7.1.1, 2.7.1.4), encoded by bme:BMEI1779.
- Maltose + ATP <-> 4-O-alpha-D-glucopyranosyl-1-O-phosphonato-alpha-D-glucopyranose + ADP + H+ in the cytosol. ATP:alpha-maltose 1-phosphotransferase (EC 2.7.1.175), encoded by xce:Xcel_2419.
- UDPglucuronate <-> UDPgalacturonate in the cytosol. UDP glucuronic epimerase (EC 5.1.3.6), encoded by deo:CAY53_10930.
- H+ + UDPglucuronate -> UDP-xylose + CO2 in the cytosol. Udp-Glucuronate Decarboxylase (EC 4.1.1.35), encoded by lwl:FHG68_00215.
- CTP + Glucose-1-phosphate <-> CDP-glucose + PPi in the cytosol. Ctp:Alpha-D-Glucose-1-Phosphate Cytidylyltransferase (EC 2.7.7.33), encoded by lmay:DPV73_15845.

Genes: mhi:Mhar_1198, theu:HPC62_18380, lxy:O159_27230, xce:Xcel_2419, deo:CAY53_10930, lwl:FHG68_13290, dco:SAMEA4475696_1400, acm:AciX9_0202, lwl:FHG68_00215, lmay:DPV73_15845, bme:BMEI1779